Sulfur cycle - Mycobacterium sp. VKM Ac-1817D
KEGG pathway myv01320
Organism: Mycobacterium sp. VKM Ac-1817D (Prokaryotes > Bacteria > Actinomycetota > Mycobacterium)
Derived from the reference map by orthology, which does not show that the pathway is active here.
Class: Pathway map

Sulfur is one of the six most common chemical elements CHNOPS that constitute living organisms. This map shows a biogeochemical cycle of sulfur compounds and how different microorganisms are responsible for chemical transformations under different environments including atmospheric, hydrospheric and lithospheric environments. Details of chemical reactions and responsible enzymes are shown in map00920 for Sulfur metabolism. Here chemical transformations are represented by KEGG modules, including sulfur reduction from elemental sulfur to hydrogen sulfide by sulfur-reducing bacteria and archaea, sulfide oxidation from hydrogen sulfide to elemental sulfur by sulfur-oxidizing phototrophs, sulfur oxidataion from thiosulfate to sulfate by sulfur-oxidizing chemotrophs, dissimilatory sulfate reduction by sulfate-reducing bacteria and archaea, and assimilatory sulfate reduction by both prokaryotes and eukaryotes excluding animals.

## Assimilatory sulfate reduction, sulfate => H2S (module M00176, complete in this genome)
1) Sulfate => Adenylyl sulfate. ATP + Sulfate <=> Diphosphate + Adenylyl sulfate (R00529, EC 2.7.7.4). Catalysed by bifunctional enzyme CysN/CysC: G155_03105, G155_21515; sulfate adenylyltransferase subunit 2: G155_03110, G155_21520.
2) Adenylyl sulfate => 3'-Phosphoadenylyl sulfate. ATP + Adenylyl sulfate <=> ADP + 3'-Phosphoadenylyl sulfate (R00509, EC 2.7.1.25). Catalysed by bifunctional enzyme CysN/CysC: G155_03105, G155_21515.
3) 3'-Phosphoadenylyl sulfate => Sulfite. Thioredoxin + 3'-Phosphoadenylyl sulfate <=> Thioredoxin disulfide + Sulfite + Adenosine 3',5'-bisphosphate (R02021, EC 1.8.4.8). Catalysed by phosphoadenosine phosphosulfate reductase: G155_19285.
4) Sulfite => Hydrogen sulfide. Hydrogen sulfide + 3 NADP+ + 3 H2O <=> Sulfite + 3 NADPH + 3 H+ (R00858, EC 1.8.1.2). Catalysed by sulfite reductase (NADPH) flavoprotein alpha-component: G155_11695, G155_17940. Alternatively: Hydrogen sulfide + 6 Oxidized ferredoxin + 3 H2O <=> Sulfite + 6 Reduced ferredoxin + 6 H+ (R00859, EC 1.8.7.1). Catalysed by sulfite reductase (ferredoxin): G155_19280.

## Further reactions
- Hydrogen sulfide => L-Cysteine. O-Acetyl-L-serine + Hydrogen sulfide <=> L-Cysteine + Acetate (R00897, EC 2.5.1.47). Catalysed by cysteine synthase: G155_27395.

## Modules complete in this genome
- Assimilatory sulfate reduction, sulfate => H2S (M00176)
